Cardiolipin Biosynthesis CL(i-12:0/a-13:0/i-21:0/i-20:0)[rac] (SMP0408497)

Organism: Mus musculus
Category: Metabolite Pathway / Metabolic

Description:
Cardiolipin (CL) is an important component of the inner mitochondrial membrane where it constitutes about 20% of the total lipid composition. It is essential for the optimal function of numerous enzymes that are involved in mitochondrial energy metabolism (Wikipedia). Cardiolipin biosynthesis occurs mainly in the mitochondria, but there also exists an alternative synthesis route for CDP-diacylglycerol that takes place in the endoplasmic reticulum. This second route may supplement this pathway. All membrane-localized enzymes are coloured dark green in the image. First, dihydroxyacetone phosphate (or glycerone phosphate) from glycolysis is used by the cytosolic enzyme glycerol-3-phosphate dehydrogenase [NAD(+)] to synthesize sn-glycerol 3-phosphate. Second, the mitochondrial outer membrane enzyme glycerol-3-phosphate acyltransferase esterifies an acyl-group to the sn-1 position of sn-glycerol 3-phosphate to form 1-acyl-sn-glycerol 3-phosphate (lysophosphatidic acid or LPA). Third, the enzyme 1-acyl-sn-glycerol-3-phosphate acyltransferase converts LPA into phosphatidic acid (PA or 1,2-diacyl-sn-glycerol 3-phosphate) by esterifying an acyl-group to the sn-2 position of the glycerol backbone. PA is then transferred to the inner mitochondrial membrane to continue cardiolipin synthesis. Fourth, magnesium-dependent phosphatidate cytidylyltransferase catalyzes the conversion of PA into CDP-diacylglycerol. Fifth, CDP-diacylglycerol--glycerol-3-phosphate 3-phosphatidyltransferase synthesizes phosphatidylglycerophosphate (PGP). Sixth, phosphatidylglycerophosphatase and protein-tyrosine phosphatase dephosphorylates PGP to form phosphatidylglycerol (PG). Last, cardiolipin synthase catalyzes the synthesis of cardiolipin by transferring a phosphatidyl group from a second CDP-diacylglycerol to PG. It requires a divalent metal cation cofactor.

Reactions among these elements:
1. Dihydroxyacetone phosphate + NADH => Glycerol 3-phosphate + NAD; catalysed by Glycerol-3-phosphate dehydrogenase [NAD(+)], cytoplasmic (Gpd1)
2. Isododecanoyl-CoA + Glycerol 3-phosphate => Coenzyme A + LysoPA(i-12:0/0:0); catalysed by Glycerol-3-phosphate acyltransferase
3. LysoPA(i-12:0/0:0) + Anteisotridecanoyl-CoA => PA(i-12:0/a-13:0) + Coenzyme A; catalysed by 1-Acyl-sn-glycerol-3-phosphate acyltransferase epsilon
4. Cytidine triphosphate + PA(i-12:0/a-13:0) => Pyrophosphate + CDP-DG(i-12:0/a-13:0); catalysed by Phosphatidate cytidylyltransferase 2
5. CDP-DG(i-12:0/a-13:0) + Glycerol 3-phosphate => PGP(i-12:0/a-13:0) + Cytidine monophosphate; catalysed by CDP-diacylglycerol--glycerol-3-phosphate 3-phosphatidyltransferase, mitochondrial

Proteins:
Glycerol-3-phosphate dehydrogenase [NAD(+)], cytoplasmic (Gpd1, P13707); Glycerol-3-phosphate dehydrogenase [NAD(+)], cytoplasmic (Gpd1, Q5DTS5); 1-Acyl-sn-glycerol-3-phosphate acyltransferase epsilon (Agpat5, Q9D1E8); 1-acyl-sn-glycerol-3-phosphate acyltransferase epsilon (Agpat5, Q8CGN6); Phosphatidate cytidylyltransferase 2 (Cds2, Q99L43); Phosphatidate cytidylyltransferase 2 (Cds2, Q6NSU1); CDP-diacylglycerol--glycerol-3-phosphate 3-phosphatidyltransferase, mitochondrial (Pgs1, Q8BHF7); CDP-diacylglycerol--glycerol-3-phosphate 3-phosphatidyltransferase, mitochondrial (Pgs1, Q8R4R7); Phosphatidylglycerophosphatase and protein-tyrosine phosphatase 1 (Ptpmt1, Q66GT5); Phosphatidylglycerophosphatase and protein-tyrosine phosphatase 1 (Ptpmt1, Q9D622); Glycerol-3-phosphate acyltransferase; Cardiolipin synthase

Genes in the diagram:
Gpam, Crls1

Metabolites:
Anteisotridecanoyl-CoA; CDP-DG(i-12:0/a-13:0); CDP-DG(i-21:0/i-20:0); Coenzyme A; Cytidine monophosphate; Cytidine triphosphate; Dihydroxyacetone phosphate; Glycerol 3-phosphate; Hydrogen Ion; Isododecanoyl-CoA; LysoPA(i-12:0/0:0); NAD; NADH; PA(i-12:0/a-13:0); PG(16:0/16:0); PGP(i-12:0/a-13:0); Phosphate; Pyrophosphate; Water

References:
PMID 3027100, PMID 3755721, PMID 3015943, PMID 1721057, PMID 16682971, PMID 16141072